tRNA Charging in Escherichia coli str. K-12 substr. MG1655
Subsystem of eco_living2 (igem2016-uoft-drylab/gol_FBA), a genome-scale metabolic model of Escherichia coli str. K-12 substr. MG1655. It holds 22 reactions and 24 genes.

1. Alanyl-tRNA synthetase, EC 6.1.1.7
   tRNA(Ala) + L-Alanine + ATP => L-Alanyl-tRNA(Ala) + AMP + Diphosphate  (cytoplasm)
   Genes: alaS

2. Arginyl-tRNA synthetase, EC 6.1.1.19
   L-Arginine + tRNA(Arg) + ATP => L-Arginyl-tRNA(Arg) + Diphosphate + AMP  (cytoplasm)
   Genes: argS

3. Asparaginyl-tRNA synthetase, EC 6.1.1.22
   tRNA(Asn) + L-Asparagine + ATP => L-Asparaginyl-tRNA(Asn) + AMP + Diphosphate  (cytoplasm)
   Genes: asnS

4. Aspartyl-tRNA synthetase, EC 6.1.1.12
   L-Aspartate + ATP + tRNA(Asp) => L-Aspartyl-tRNA(Asp) + Diphosphate + AMP  (cytoplasm)
   Genes: aspS

5. Cysteinyl-tRNA synthetase, EC 6.1.1.16
   tRNA(Cys) + L-Cysteine + ATP => L-Cysteinyl-tRNA(Cys) + AMP + Diphosphate  (cytoplasm)
   Genes: cysS

6. Glutaminyl-tRNA synthetase, EC 6.1.1.18
   tRNA(Gln) + L-Glutamine + ATP => L-Glutaminyl-tRNA(Gln) + Diphosphate + AMP  (cytoplasm)
   Genes: glnS

7. Glycyl-tRNA synthetase, EC 6.1.1.14
   Glycine + ATP + tRNA(Gly) => Glycyl-tRNA(Gly) + AMP + Diphosphate  (cytoplasm)
   Genes: glyS and glyQ

8. Histidyl-tRNA synthetase, EC 6.1.1.21
   L-Histidine + ATP + tRNA(His) => L-Histidyl-tRNA(His) + Diphosphate + AMP  (cytoplasm)
   Genes: hisS

9. Isoleucyl-tRNA synthetase, EC 6.1.1.5
   tRNA(Ile) + L-Isoleucine + ATP => L-Isoleucyl-tRNA(Ile) + AMP + Diphosphate  (cytoplasm)
   Genes: ileS

10. Leucyl-tRNA synthetase, EC 6.1.1.4
   L-Leucine + tRNA(Leu) + ATP => L-Leucyl-tRNA(Leu) + Diphosphate + AMP  (cytoplasm)
   Genes: leuS

11. Lysyl-tRNA synthetase, EC 6.1.1.6
   tRNA(Lys) + L-Lysine + ATP => L-Lysine-tRNA (Lys) + Diphosphate + AMP  (cytoplasm)
   Genes: lysU or lysS

12. Methionyl-tRNA synthetase, EC 6.1.1.10
   tRNA(Met) + L-Methionine + ATP => L-Methionyl-tRNA (Met) + Diphosphate + AMP  (cytoplasm)
   Genes: metG

13. Methionyl-tRNA formyltransferase, EC 2.1.2.9
   10-Formyltetrahydrofolate + L-Methionyl-tRNA (Met) => 5,6,7,8-Tetrahydrofolate + H+ + N-Formylmethionyl-tRNA  (cytoplasm)
   Genes: fmt

14. Phenylalanyl-tRNA synthetase, EC 6.1.1.20
   L-Phenylalanine + tRNA(Phe) + ATP => L-Phenylalanyl-tRNA(Phe) + Diphosphate + AMP  (cytoplasm)
   Genes: pheT and pheS

15. Prolyl-tRNA synthetase, EC 6.1.1.15
   L-Proline + tRNA(Pro) + ATP => L-Prolyl-tRNA(Pro) + Diphosphate + AMP  (cytoplasm)
   Genes: proS

16. Seryl-tRNA synthetase, EC 6.1.1.11
   tRNA(Ser) + L-Serine + ATP => L-Seryl-tRNA(Ser) + Diphosphate + AMP  (cytoplasm)
   Genes: serS

17. Seryl-tRNA synthetase (selenocystein), EC 6.1.1.11
   tRNA(SeCys) + L-Serine + ATP => Diphosphate + L-Seryl-tRNA(Sec) + AMP  (cytoplasm)
   Genes: serS

18. selenocysteine synthase, EC 2.9.1.1
   Selenophosphate + L-Seryl-tRNA(Sec) => L-Selenocysteinyl-tRNA(Sec) + H+ + Phosphate  (cytoplasm)
   Genes: selA

19. Threonyl-tRNA synthetase, EC 6.1.1.3
   L-Threonine + tRNA(Thr) + ATP => L-Threonyl-tRNA(Thr) + AMP + Diphosphate  (cytoplasm)
   Genes: thrS

20. Tryptophanyl-tRNA synthetase, EC 6.1.1.2
   L-Tryptophan + tRNA(Trp) + ATP => L-Tryptophanyl-tRNA(Trp) + Diphosphate + AMP  (cytoplasm)
   Genes: trpS

21. tyrosyl-tRNA synthetase, EC 6.1.1.1
   L-Tyrosine + ATP + tRNA(Tyr) => L-Tyrosyl-tRNA(Tyr) + Diphosphate + AMP  (cytoplasm)
   Genes: tyrS

22. Valyl-tRNA synthetase, EC 6.1.1.9
   L-Valine + tRNA(Val) + ATP => L-Valyl-tRNA(Val) + Diphosphate + AMP  (cytoplasm)
   Genes: valS